akk_GCF_026072915.1 (Zhangjyfree/fast-mic-manuscript): ethylene glycol biosynthesis (engineered)
Organism: an organism or community that the file does not name
6 reactions and 5 genes.

reaction | equation | compartment | EC | gene rule | PMID
rxn00536_c0: Ethanol:NADP+ oxidoreductase | NADP + Ethanol ⇌ H+ + NADPH + Acetaldehyde | cytosol | 1.1.1.2 | NZ_AP025943_1_183 or NZ_AP025943_1_230 | -
rxn00765_c0: Glycerol:NADP+ oxidoreductase | NADP + Glycerol ⇌ H+ + NADPH + D-Glyceraldehyde | cytosol | 1.1.1.21 | NZ_AP025943_1_183 or NZ_AP025943_1_230 or NZ_AP025943_1_2344 or NZ_AP025943_1_900 | -
rxn01609_c0: (R)-Mevalonate:NADP+ oxidoreductase | NADPH + Mevaldate → NADP + Mevalonic acid | cytosol | 1.1.1.2 | NZ_AP025943_1_183 or NZ_AP025943_1_230 | -
rxn01753_c0: D-Xylonate hydro-lyase | D-Xylonate → H2O + 2-Dehydro-3-deoxy-D-xylonate | cytosol | 4.2.1.82 | NZ_AP025943_1_1292 | -
rxn01939_c0: indole-3-ethanol:NADP+ oxidoreductase | NADP + Tryptophol ⇌ H+ + NADPH + Indoleacetaldehyde | cytosol | 1.1.1.2 | NZ_AP025943_1_183 or NZ_AP025943_1_230 | -
rxn03546_c0: 6-Hydroxyhexanoate:NADP+ oxidoreductase | NADP + 6-Hydroxyhexanoate ⇌ H+ + NADPH + 6-Oxohexanoate | cytosol | 1.1.1.2 | NZ_AP025943_1_183 or NZ_AP025943_1_230 | -

Genes: NZ_AP025943_1_183, NZ_AP025943_1_230, NZ_AP025943_1_2344, NZ_AP025943_1_900, NZ_AP025943_1_1292